AGORA2 Bacillus toyonensis HuB4 10: Pyruvate metabolism
Organism: Bacillus toyonensis HuB4 10
17 reactions and 28 genes.

- Aminoacetaldehyde + H2O + NAD+ <=> Glycine + 2 H+ + NADH in the cytosol. aldehyde dehydrogenase (aminoacetaldehyde, nad[c]) (EC 1.2.1.3), encoded by Bacillus_toyonensis_HuB4_10__.RAST.CDS.537 or Bacillus_toyonensis_HuB4_10__.RAST.CDS.2776 or Bacillus_toyonensis_HuB4_10__.RAST.CDS.222.
- CO2 + NADH + Succinyl-CoA => 2-Oxoglutarate + CoA + NAD+ in the cytosol. 2-Oxogluterate synthase (EC 1.2.4.2, 1.8.1.4, 2.3.1.61), encoded by Bacillus_toyonensis_HuB4_10__.RAST.CDS.513 or Bacillus_toyonensis_HuB4_10__.RAST.CDS.512.
- D-Glyceraldehyde + H+ + NADH <=> Glycerol + NAD+ in the cytosol. alcohol dehydrogenase (glycerol) (EC 1.1.1.1), encoded by Bacillus_toyonensis_HuB4_10__.RAST.CDS.1905 or Bacillus_toyonensis_HuB4_10__.RAST.CDS.1516 or Bacillus_toyonensis_HuB4_10__.RAST.CDS.3652.
- butanol + NAD+ <=> Butanal + H+ + NADH in the cytosol. alcohol dehydrogenase (butanol) (EC 1.1.1.-), encoded by Bacillus_toyonensis_HuB4_10__.RAST.CDS.2967 and unknown gene.
- 2 Ferricytochrome c + L-lactate => 2 Ferrocytochrome C + 2 H+ + Pyruvate in the cytosol. L-Lactate dehydrogenase, irreversible, encoded by Bacillus_toyonensis_HuB4_10__.RAST.CDS.4162 or Bacillus_toyonensis_HuB4_10__.RAST.CDS.1147 or Bacillus_toyonensis_HuB4_10__.RAST.CDS.4267.
- CoA + Pyruvate => Acetyl-CoA + Formate in the cytosol. pyruvate formate lyase (EC 2.3.1.54), encoded by Bacillus_toyonensis_HuB4_10__.RAST.CDS.5017 or Bacillus_toyonensis_HuB4_10__.RAST.CDS.5016.
- Acetaldehyde + CoA + NAD+ <=> Acetyl-CoA + H+ + NADH in the cytosol. acetaldehyde dehydrogenase (acetylating) (EC 1.2.1.10), encoded by Bacillus_toyonensis_HuB4_10__.RAST.CDS.3652.
- Acetyl-CoA + Carboxybiotin-carboxyl-carrier protein => Holocarboxylase (biotin covalent bound to Lys residue of apoC) + Malonyl-CoA in the cytosol. Acetyl-CoA:carbon-dioxide ligase (ADP-forming) (EC 6.4.1.2), encoded by (Bacillus_toyonensis_HuB4_10__.RAST.CDS.3879 or Bacillus_toyonensis_HuB4_10__.RAST.CDS.2420) and Bacillus_toyonensis_HuB4_10__.RAST.CDS.3880.
- Acetyl-CoA + phosphate <=> Acetyl phosphate + CoA in the cytosol. phosphotransacetylase (EC 2.3.1.8), encoded by Bacillus_toyonensis_HuB4_10__.RAST.CDS.4632.
- Acetate + ATP <=> Acetyl phosphate + ADP in the cytosol. acetate kinase (EC 2.7.2.1), encoded by Bacillus_toyonensis_HuB4_10__.RAST.CDS.3919.
- H2O + Pyruvate + Ubiquinone-8 => Acetate + CO2 + Ubiquinol-8 in the cytosol. pyruvate oxidase (EC 1.2.2.2), encoded by Bacillus_toyonensis_HuB4_10__.RAST.CDS.1632.
- H+ + Pyruvate => Acetaldehyde + CO2 in the cytosol. pyruvate decarboxylase (EC 4.1.1.1), encoded by Bacillus_toyonensis_HuB4_10__.RAST.CDS.1720.
- L-lactate + Ubiquinone-8 => Pyruvate + Ubiquinol-8 in the cytosol. L-Lactate dehydrogenase (ubiquinone) (EC 1.1.2.3), encoded by Bacillus_toyonensis_HuB4_10__.RAST.CDS.1147 or Bacillus_toyonensis_HuB4_10__.RAST.CDS.4162 or Bacillus_toyonensis_HuB4_10__.RAST.CDS.4267.
- L-lactate + Menaquinone 8 => Menaquinol 8 + Pyruvate in the cytosol. L-Lactate dehydrogenase (menaquinone) (EC 1.1.2.3), encoded by Bacillus_toyonensis_HuB4_10__.RAST.CDS.4267 or Bacillus_toyonensis_HuB4_10__.RAST.CDS.1147 or Bacillus_toyonensis_HuB4_10__.RAST.CDS.4162.
- L-malate + NADP+ => CO2 + NADPH + Pyruvate in the cytosol. Malic Enzyme (NADP) (EC 1.1.1.40), encoded by Bacillus_toyonensis_HuB4_10__.RAST.CDS.3882 or Bacillus_toyonensis_HuB4_10__.RAST.CDS.4947.
- Dihydroxyacetone phosphate => methylglyoxal + phosphate in the cytosol. Methylglyoxal Synthase (EC 4.2.3.3), encoded by Bacillus_toyonensis_HuB4_10__.RAST.CDS.794.
- Reduced glutathione + methylglyoxal => (R)-S-lactoylglutathionate(1-) in the cytosol. Lactoylglutathione Lyase (EC 4.4.1.5), encoded by Bacillus_toyonensis_HuB4_10__.RAST.CDS.2416 or Bacillus_toyonensis_HuB4_10__.RAST.CDS.4459 or Bacillus_toyonensis_HuB4_10__.RAST.CDS.84 or Bacillus_toyonensis_HuB4_10__.RAST.CDS.5498.

Genes: Bacillus_toyonensis_HuB4_10__.RAST.CDS.537, Bacillus_toyonensis_HuB4_10__.RAST.CDS.2776, Bacillus_toyonensis_HuB4_10__.RAST.CDS.222, Bacillus_toyonensis_HuB4_10__.RAST.CDS.3652, Bacillus_toyonensis_HuB4_10__.RAST.CDS.3879, Bacillus_toyonensis_HuB4_10__.RAST.CDS.2420, Bacillus_toyonensis_HuB4_10__.RAST.CDS.3880, Bacillus_toyonensis_HuB4_10__.RAST.CDS.3919, Bacillus_toyonensis_HuB4_10__.RAST.CDS.513, Bacillus_toyonensis_HuB4_10__.RAST.CDS.512, Bacillus_toyonensis_HuB4_10__.RAST.CDS.1905, Bacillus_toyonensis_HuB4_10__.RAST.CDS.1516, Bacillus_toyonensis_HuB4_10__.RAST.CDS.2967, Bacillus_toyonensis_HuB4_10__.RAST.CDS.2416, Bacillus_toyonensis_HuB4_10__.RAST.CDS.4459, Bacillus_toyonensis_HuB4_10__.RAST.CDS.84, Bacillus_toyonensis_HuB4_10__.RAST.CDS.5498, Bacillus_toyonensis_HuB4_10__.RAST.CDS.4162, Bacillus_toyonensis_HuB4_10__.RAST.CDS.1147, Bacillus_toyonensis_HuB4_10__.RAST.CDS.4267, Bacillus_toyonensis_HuB4_10__.RAST.CDS.3882, Bacillus_toyonensis_HuB4_10__.RAST.CDS.4947, Bacillus_toyonensis_HuB4_10__.RAST.CDS.794, Bacillus_toyonensis_HuB4_10__.RAST.CDS.5017, Bacillus_toyonensis_HuB4_10__.RAST.CDS.5016, Bacillus_toyonensis_HuB4_10__.RAST.CDS.1632, Bacillus_toyonensis_HuB4_10__.RAST.CDS.4632, Bacillus_toyonensis_HuB4_10__.RAST.CDS.1720